SRR9275399.asm1 (Gibbons-Lab/2021_microbiome_course_data): Nucleotide Salvage Pathway
Organism: an organism or community that the file does not name
120 reactions and 57 genes.
The model file names no subsystems; reactions are grouped by the subsystem or pathway that their identifiers have in BiGG, VMH, KEGG or MetaCyc, so a group may be only a fragment of its pathway.

reaction | equation | compartment | EC | gene rule | PMID
2',3'-cyclic-nucleotide phosphodiesterase (UMP) (periplasm) | 2',3'-Cyclic UMP + H2O → 3 UMP + H+ | periplasm | 3.1.4.16 | k79_269_55 | -
3'-nucleotidase (UMP) (periplasm) | 3 UMP + H2O → Phosphate + Uridine | periplasm | 3.1.3.6 | k79_269_55 or k79_57_32 | -
2',3'-cyclic-nucleotide phosphodiesterase (CMP) (periplasm) | 2',3'-Cyclic CMP + H2O → 3 CMP + H+ | periplasm | 3.1.4.16 | k79_269_55 | -
3'-nucleotidase (CMP) (periplasm) | 3 CMP + H2O → Cytidine + Phosphate | periplasm | 3.1.3.6 | k79_269_55 or k79_57_32 | -
2',3'-cyclic-nucleotide phosphodiesterase (AMP) (periplasm) | 2',3'-Cyclic AMP + H2O → 3 AMP + H+ | periplasm | 3.1.4.16 | k79_269_55 | -
3'-nucleotidase (AMP) (periplasm) | 3 AMP + H2O → Adenosine + Phosphate | periplasm | 3.1.3.6 | k79_269_55 or k79_57_32 | -
2',3'-cyclic-nucleotide phosphodiesterase (GMP) (periplasm) | 2',3'-Cyclic GMP + H2O → Guanosine 3 phosphate + H+ | periplasm | 3.1.4.16 | k79_269_55 | -
3'-nucleotidase (GMP) (periplasm) | Guanosine 3 phosphate + H2O → Guanosine + Phosphate | periplasm | 3.1.3.6 | k79_269_55 or k79_57_32 | -
Adenylate kinase | AMP + ATP ⇌ 2 ADP | cytosol | 2.7.4.3 | k79_248_72 | -
Adentylate kinase (GTP) | AMP + GTP ⇌ ADP + GDP | cytosol | 2.7.4.10, 2.7.4.4 | k79_248_72 or k79_91_111 | -
Adenylate cyclase | ATP → CAMP + Diphosphate | cytosol | 4.6.1.1 | - | -
3',5'-cyclic-nucleotide phosphodiesterase | CAMP + H2O → AMP + H+ | cytosol | 3.1.4.17, 3.1.4.53 | k79_248_56 | -
ADPribose diphosphatase | ADPribose + H2O → AMP + 2 H+ + Alpha-D-Ribose 5-phosphate | cytosol | 3.6.1.13 | k79_142_74 | -
AMP nucleosidase | AMP + H2O → Adenine + Alpha-D-Ribose 5-phosphate | cytosol | 3.2.2.4 | k79_51_23 | -
Adenine phosphoribosyltransferase | Adenine + 5-Phospho-alpha-D-ribose 1-diphosphate → AMP + Diphosphate | cytosol | 2.4.2.7, 2.4.2.8 | k79_114_39 or k79_248_73 or k79_269_24 | -
Purine-nucleoside phosphorylase (Adenosine) | Adenosine + Phosphate ⇌ Adenine + Alpha-D-Ribose 1-phosphate | cytosol | 2.4.2.1 | k79_189_12 or k79_274_3 | -
Purine-nucleoside phosphorylase (Deoxyadenosine) | Deoxyadenosine + Phosphate ⇌ 2-Deoxy-D-ribose 1-phosphate + Adenine | cytosol | 2.4.2.1 | k79_189_12 or k79_274_3 | -
Deoxyuridine phosphorylase | Deoxyuridine + Phosphate ⇌ 2-Deoxy-D-ribose 1-phosphate + Uracil | cytosol | 2.4.2.1, 2.4.2.2, 2.4.2.3, 2.4.2.4 | k79_189_12 or k79_274_3 | -
Purine-nucleoside phosphorylase (Deoxyguanosine) | Deoxyguanosine + Phosphate ⇌ 2-Deoxy-D-ribose 1-phosphate + Guanine | cytosol | 2.4.2.1, 2.4.2.4 | k79_189_12 or k79_274_3 | -
Purine-nucleoside phosphorylase (Deoxyinosine) | Deoxyinosine + Phosphate ⇌ 2-Deoxy-D-ribose 1-phosphate + Hypoxanthine | cytosol | 2.4.2.1, 2.4.2.4 | k79_189_12 or k79_274_3 | -
Thymidine phosphorylase | Phosphate + Thymidine ⇌ 2-Deoxy-D-ribose 1-phosphate + Thymine | cytosol | 2.4.2.2, 2.4.2.4 | k79_274_3 | -
Hypoxanthine phosphoribosyltransferase (Hypoxanthine) | Hypoxanthine + 5-Phospho-alpha-D-ribose 1-diphosphate → IMP + Diphosphate | cytosol | 2.4.2.8 | k79_248_73 | -
5'-nucleotidase (IMP) | H2O + IMP → Inosine + Phosphate | cytosol | 3.1.3.5, 3.1.3.99 | k79_317_106 | -
Purine-nucleoside phosphorylase (Inosine) | Inosine + Phosphate ⇌ Hypoxanthine + Alpha-D-Ribose 1-phosphate | cytosol | 2.4.2.1, 2.4.2.15 | k79_189_12 or k79_274_3 | -
Purine-nucleoside phosphorylase (Guanosine) | Guanosine + Phosphate ⇌ Guanine + Alpha-D-Ribose 1-phosphate | cytosol | 2.4.2.1, 2.4.2.15 | k79_189_12 or k79_274_3 | -
Guanine phosphoribosyltransferase | Guanine + 5-Phospho-alpha-D-ribose 1-diphosphate → GMP + Diphosphate | cytosol | 2.4.2.22, 2.4.2.7, 2.4.2.8 | k79_114_39 or k79_248_73 or k79_269_24 | -
Guanylate kinase (GMP:ATP) | ATP + GMP ⇌ ADP + GDP | cytosol | 2.7.4.8 | k79_91_111 | -
5'-nucleotidase (GMP) | GMP + H2O → Guanosine + Phosphate | cytosol | 3.1.3.5 | k79_269_55 or k79_314_15 or k79_317_106 | -
Purine-nucleoside phosphorylase (Xanthosine) | Phosphate + Xanthosine ⇌ Alpha-D-Ribose 1-phosphate + Xanthine | cytosol | 2.4.2.-, 2.4.2.1 | k79_274_3 | -
Xanthine phosphoribosyltransferase | 5-Phospho-alpha-D-ribose 1-diphosphate + Xanthine → Diphosphate + Xanthosine 5'-phosphate | cytosol | 2.4.2.22, 2.4.2.8 | k79_248_73 | -
5'-nucleotidase (XMP) | H2O + Xanthosine 5'-phosphate → Phosphate + Xanthosine | cytosol | 3.1.3.5 | k79_269_55 or k79_314_15 or k79_317_106 | -
Dihydrouracil dehydrogenase (NAD) | 5,6-dihydrouracil + NAD+ ⇌ H+ + NADH + Uracil | cytosol | 1.3.1.1 | k79_170_28 | -
Uracil phosphoribosyltransferase | 5-Phospho-alpha-D-ribose 1-diphosphate + Uracil → Diphosphate + UMP | cytosol | 2.4.2.9 | k79_142_41 or k79_248_73 | -
5'-nucleotidase (UMP) | H2O + UMP → Phosphate + Uridine | cytosol | 3.1.3.5 | k79_314_15 or k79_317_106 | -
Uridine kinase  ATPUridine | ATP + Uridine → ADP + H+ + UMP | cytosol | 2.7.1.213, 2.7.1.48 | k79_226_24 or k79_266_16 | -
UMP kinase | ATP + UMP ⇌ ADP + UDP | cytosol | 2.7.4.14, 2.7.4.22, 2.7.4.4 | k79_170_25 or k79_317_25 or k79_91_181 or (k79_317_25 and k79_91_181) | -
Uridine kinase (GTP:Uridine) | GTP + Uridine → GDP + H+ + UMP | cytosol | 2.7.1.48 | k79_226_24 or k79_266_16 | -
Ap4A synthetase | 2 ATP + H+ → P1,P4-Bis(5'-adenosyl) tetraphosphate + Diphosphate | cytosol | 2.7.7 | k79_107_53 or k79_46_8 | -
Ap4A hydrolase | P1,P4-Bis(5'-adenosyl) tetraphosphate + H2O → 2 ADP + 2 H+ | cytosol | 3.6.1.41 | - | -
ATP amine hydrolysis (spontaneous) | ATP + H2O + H+ → ITP + Ammonium | cytosol | 3.5.4.17, 3.5.4.18 | none (spontaneous) | -
Adentylate kinase (ITP) | AMP + ITP ⇌ ADP + IDP | cytosol | - | k79_248_72 | -
Nucleoside-triphosphatase (ITP) | H2O + ITP → H+ + IDP + Phosphate | cytosol | 3.6.1.5 | k79_317_23 | -
Nucleoside triphosphate pyrophosphorylase (itp) | H2O + ITP → H+ + IMP + Diphosphate | cytosol | 3.6.1.-, 3.6.1.8, 3.6.1.9 | k79_154_9 or k79_91_66 | -
Cytosine deaminase | Cytosine + H2O + H+ → Ammonium + Uracil | cytosol | 3.5.4.1 | k79_317_44 | -
Cytidylate kinase (CMP) | ATP + CMP ⇌ ADP + CDP | cytosol | 2.7.4.14, 2.7.4.25 | k79_170_25 or k79_91_181 | -
Nucleoside-diphosphate kinase (ATP:CDP) | ATP + CDP ⇌ ADP + CTP | cytosol | 2.7.4.6 | k79_248_72 | -
Nucleoside-triphosphatase (CTP) | CTP + H2O → CDP + H+ + Phosphate | cytosol | 3.6.1.15, 3.6.1.5 | k79_154_9 or k79_317_23 | -
Pyruvate kinase(4) | CDP + H+ + Phosphoenolpyruvate → CTP + Pyruvate | cytosol | 2.7.1.40 | k79_142_25 | -
Nucleoside triphosphate pyrophosphorylase (ctp) | CTP + H2O → CMP + H+ + Diphosphate | cytosol | 3.6.1.65, 3.6.1.8, 3.6.1.9 | k79_57_48 or k79_91_66 | -
Ribonucleoside triphosphate reductase  CTP | CTP + Reduced thioredoxin → DCTP + H2O + Oxidized thioredoxin | cytosol | 1.17.4.2 | k79_166_17 or k79_166_18 or k79_317_49 | -
DCTP deaminase | DCTP + H2O + H+ → DUTP + Ammonium | cytosol | 3.5.4.13 | k79_170_8 | -
DUTP diphosphatase | DUTP + H2O → DUMP + H+ + Diphosphate | cytosol | 3.6.1.-, 3.6.1.23, 3.6.1.9 | k79_219_56 or k79_91_66 | -
5'-nucleotidase (dUMP) | DUMP + H2O → Deoxyuridine + Phosphate | cytosol | 3.1.3.5, 3.1.3.89 | k79_314_15 or k79_317_106 | -
Deoxyuridine kinase (ATP:Deoxyuridine) | ATP + Deoxyuridine → ADP + DUMP + H+ | cytosol | 2.7.1.145, 2.7.1.21 | k79_81_21 | -
Thymidylate synthase | DUMP + 5,10-Methylenetetrahydrofolate → 7,8-Dihydrofolate + DTMP | cytosol | 2.1.1.45 | k79_91_168 | -
DTMP kinase | ATP + DTMP ⇌ ADP + DTDP | cytosol | 2.7.4.12, 2.7.4.13, 2.7.4.9 | - | -
Nucleoside-diphosphate kinase (ATP:dTDP) | ATP + DTDP ⇌ ADP + DTTP | cytosol | 2.7.4.6 | k79_248_72 | -
Nucleoside triphosphate pyrophosphorylase (dttp) | DTTP + H2O → DTMP + H+ + Diphosphate | cytosol | 3.6.1.19, 3.6.1.9 | k79_223_103 or k79_91_66 | -
5'-nucleotidase (dTMP) | DTMP + H2O → Phosphate + Thymidine | cytosol | 3.1.3.35, 3.1.3.5, 3.1.3.89 | k79_314_15 or k79_317_106 | -
Thymidine kinase (ATP:thymidine) | ATP + Thymidine → ADP + DTMP + H+ | cytosol | 2.7.1.145, 2.7.1.21 | k79_81_21 | -
Uridylate kinase (dUMP) | ATP + DUMP ⇌ ADP + DUDP | cytosol | 2.7.4.13, 2.7.4.4, 2.7.4.9 | k79_317_25 or k79_91_181 | -
Nucleoside-diphosphate kinase (ATP:dUDP) | ATP + DUDP ⇌ ADP + DUTP | cytosol | 2.7.4.6 | k79_248_72 | -
Nucleoside-diphosphate kinase (ATP:dCDP) | ATP + DCDP ⇌ ADP + DCTP | cytosol | 2.7.4.6 | k79_248_72 | -
Nucleoside triphosphate pyrophosphorylase (dctp) | DCTP + H2O → DCMP + H+ + Diphosphate | cytosol | 3.6.1.12, 3.6.1.65, 3.6.1.9 | k79_57_48 or k79_91_66 | -
Cytidylate kinase (dCMP) | ATP + DCMP ⇌ ADP + DCDP | cytosol | 2.7.4.13, 2.7.4.14, 2.7.4.25 | k79_91_181 | -
5'-nucleotidase (dCMP) | DCMP + H2O → Deoxycytidine + Phosphate | cytosol | 3.1.3.5, 3.1.3.89 | k79_314_15 or k79_317_106 | -
Deoxycytidine deaminase | Deoxycytidine + H2O + H+ → Deoxyuridine + Ammonium | cytosol | 3.5.4.5 | k79_170_8 | -
Ribonucleoside-diphosphate reductase (CDP) | CDP + Reduced thioredoxin → DCDP + H2O + Oxidized thioredoxin | cytosol | 1.17.4.1 | k79_210_77 or k79_317_49 or k79_46_36 or (k79_166_18 and k79_210_77) or (k79_166_18 and k79_317_49) | -
Diguanylate cyclase | 2 GTP → Cyclic diguanosine monophosphate + 2 Diphosphate | cytosol | - | k79_194_19 or k79_219_11 or k79_229_42 or k79_37_5 or k79_91_140 | -
GTP diphosphohydrolase | GTP + 2 H2O → GMP + 2 H+ + 2 Phosphate | cytosol | 3.6.1.5 | k79_317_99 | -
GTP amine hydrolysis (spontaneous) | GTP + H2O + H+ → Ammonium + XTP | cytosol | - | none (spontaneous) | -
Nucleoside triphosphate pyrophosphorylase (xtp) | H2O + XTP → H+ + Diphosphate + Xanthosine 5'-phosphate | cytosol | 3.6.1.-, 3.6.1.66 | k79_154_9 or k79_91_66 | -
Guanylate cyclase | GTP → 3',5'-Cyclic GMP + Diphosphate | cytosol | 4.6.1.1, 4.6.1.2 | k79_166_56 | -
3',5'-cyclic-nucleotide phosphodiesterase | 3',5'-Cyclic GMP + H2O → GMP + H+ | cytosol | 3.1.4.17, 3.1.4.35 | k79_248_56 | -
Linear diguanylate phosphodiesterase | 5-Phosphoguanylyl(3->5)guanosine + H2O → 2 GMP + H+ | cytosol | - | - | -
Nucleoside-diphosphate kinase (ATP:GDP) | ATP + GDP ⇌ ADP + GTP | cytosol | 2.7.4.6 | k79_248_72 | -
Nucleoside-diphosphate kinase (ATP:UDP) | ATP + UDP ⇌ ADP + UTP | cytosol | 2.7.4.6 | k79_248_72 | -
Nucleoside triphosphate pyrophosphorylase (utp) | H2O + UTP → H+ + Diphosphate + UMP | cytosol | 3.6.1.8, 3.6.1.9 | k79_223_103 or k79_91_66 | -
Ribonucleoside triphosphate reductase  UTP | Reduced thioredoxin + UTP → DUTP + H2O + Oxidized thioredoxin | cytosol | 1.17.4.2 | k79_166_17 or k79_166_18 or k79_317_49 | -
Nicotinate-nucleotide adenylyltransferase | ATP + H+ + Nicotinate D-ribonucleotide ⇌ Deamino-NAD+ + Diphosphate | cytosol | 2.7.7.1, 2.7.7.18 | k79_142_74 or k79_91_109 | -
5'-nucleotidase (XMP) | H2O + Xanthosine 5'-phosphate → Phosphate + Xanthosine | periplasm | 3.1.3.5 | k79_269_55 | -
5'-nucleotidase (dIMP) (periplasm) | DIMP C10H12N4O7P + H2O → Deoxyinosine + Phosphate | periplasm | - | k79_269_55 | -
5'-nucleotidase (dUMP) | DUMP + H2O → Deoxyuridine + Phosphate | periplasm | 3.1.3.5, 3.1.3.89 | k79_269_55 | -
5'-nucleotidase (UMP) | H2O + UMP → Phosphate + Uridine | periplasm | 3.1.3.5 | k79_269_55 or k79_57_32 | -
5'-nucleotidase (dCMP) | DCMP + H2O → Deoxycytidine + Phosphate | periplasm | 3.1.3.5, 3.1.3.89 | k79_269_55 | -
5'-nucleotidase (CMP) | CMP + H2O → Cytidine + Phosphate | cytosol | 3.1.3.5, 3.1.3.91 | k79_314_15 or k79_317_106 | -
ATP:cytidine 5'-phosphotransferase | ATP + Cytidine → ADP + CMP + H+ | cytosol | 2.7.1.213, 2.7.1.48 | k79_226_24 or k79_266_16 | -
Cytidine kinase (GTP) | Cytidine + GTP → CMP + GDP + H+ | cytosol | 2.7.1.213, 2.7.1.48 | k79_226_24 or k79_266_16 | -
5'-nucleotidase (dTMP) | DTMP + H2O → Phosphate + Thymidine | periplasm | 3.1.3.35, 3.1.3.5, 3.1.3.89 | k79_269_55 | -
5'-nucleotidase (dAMP) | DAMP + H2O → Deoxyadenosine + Phosphate | periplasm | 3.1.3.5, 3.1.3.89 | k79_269_55 | -
5'-nucleotidase (AMP) | AMP + H2O → Adenosine + Phosphate | cytosol | 3.1.3.5 | k79_269_55 or k79_314_15 or k79_317_106 | -
Adenosine deaminase | Adenosine + H2O + H+ → Inosine + Ammonium | cytosol | 3.5.4.4 | k79_302_27 or k79_317_44 | -
Adenosine kinase | Adenosine + ATP → ADP + AMP + H+ | cytosol | 2.7.1.20, 2.7.1.74 | k79_248_72 or k79_266_47 | -
5'-nucleotidase (dGMP) | DGMP + H2O → Deoxyguanosine + Phosphate | periplasm | 3.1.3.5, 3.1.3.89 | k79_269_55 | -
Nucleoside-triphosphatase (GTP) | GTP + H2O → GDP + H+ + Phosphate | cytosol | 3.6.1.15, 3.6.1.5, 3.6.5.1, 3.6.5.2, 3.6.5.3, 3.6.5.4, 3.6.5.5, 3.6.5.6 | k79_255_84 or k79_258_3 or k79_286_12 or k79_317_15 or k79_317_23 or k79_91_107 or (k79_154_9 and k79_286_1 and k79_286_12 and k79_70_4) | -
Nucleoside triphosphate pyrophosphorylase (gtp) | GTP + H2O → GMP + H+ + Diphosphate | cytosol | 3.6.1.-, 3.6.1.8, 3.6.1.9 | k79_142_74 or k79_91_66 | -
Nucleoside triphosphate pyrophosphorylase (atp) | ATP + H2O → AMP + H+ + Diphosphate | cytosol | 3.6.1.8, 3.6.1.9 | k79_91_66 | -
Nucleoside triphosphate tripolyhydrolase | GTP + H2O → Guanosine + Inorganic triphosphate | cytosol | - | k79_219_57 | -
Pyruvate kinase(2) | H+ + Phosphoenolpyruvate + UDP → Pyruvate + UTP | cytosol | 2.7.1.40 | k79_142_25 | -
Pyruvate kinase(3) | GDP + H+ + Phosphoenolpyruvate → GTP + Pyruvate | cytosol | 2.7.1.40 | k79_142_25 | -
Ribonucleoside-diphosphate reductase (ADP) | ADP + Reduced thioredoxin → DADP + H2O + Oxidized thioredoxin | cytosol | 1.17.4.1 | k79_210_77 or k79_317_49 or k79_46_36 or (k79_166_18 and k79_210_77) or (k79_166_18 and k79_317_49) | -
Deoxyadenylate kinase | ATP + DAMP ⇌ ADP + DADP | cytosol | 2.7.4.11, 2.7.4.13, 2.7.4.3 | k79_248_72 | -
Nucleoside-diphosphate kinase (ATP:dADP) | ATP + DADP ⇌ ADP + DATP | cytosol | 2.7.4.6 | k79_248_72 | -
DATP amine hydrolysis (spontaneous) | DATP + H2O + H+ → DITP(4-) + Ammonium | cytosol | - | none (spontaneous) | -
Nucleoside-triphosphatase (dITP) | DITP(4-) + H2O → DIDP; 2'-deoxyinosine-5'-diphosphate(3-) + H+ + Phosphate | cytosol | - | k79_154_9 | -
Nucleoside triphosphate pyrophosphorylase (ditp) | DITP(4-) + H2O → DIMP C10H12N4O7P + H+ + Diphosphate | cytosol | 3.6.1.-, 3.6.1.66 | k79_154_9 or k79_91_66 | -
5'-nucleotidase (dIMP) | DIMP C10H12N4O7P + H2O → Deoxyinosine + Phosphate | cytosol | - | - | -
Nucleoside triphosphate pyrophosphorylase (datp) | DATP + H2O → DAMP + H+ + Diphosphate | cytosol | 3.6.1.19, 3.6.1.9 | k79_91_66 | -
5'-nucleotidase (dAMP) | DAMP + H2O → Deoxyadenosine + Phosphate | cytosol | 3.1.3.5, 3.1.3.89 | k79_269_55 or k79_314_15 or k79_317_106 | -
Deoxyadenosine deaminase | Deoxyadenosine + H2O + H+ → Deoxyinosine + Ammonium | cytosol | 3.5.4.4 | k79_302_27 or k79_317_44 | -
Ribonucleoside-diphosphate reductase (GDP) | GDP + Reduced thioredoxin → DGDP + H2O + Oxidized thioredoxin | cytosol | 1.17.4.1 | k79_210_77 or k79_317_49 or k79_46_36 or (k79_166_18 and k79_210_77) or (k79_166_18 and k79_317_49) | -
Deoxyguanylate kinase (dGMP:ATP) | ATP + DGMP ⇌ ADP + DGDP | cytosol | 2.7.4.12, 2.7.4.13, 2.7.4.8 | k79_91_111 | -
Nucleoside-diphosphate kinase (ATP:dGDP) | ATP + DGDP ⇌ ADP + DGTP | cytosol | 2.7.4.6 | k79_248_72 | -
Nucleoside triphosphate pyrophosphorylase (dgtp) | DGTP + H2O → DGMP + H+ + Diphosphate | cytosol | 3.6.1.-, 3.6.1.19, 3.6.1.9 | k79_142_74 or k79_91_66 | -
5'-nucleotidase (dGMP) | DGMP + H2O → Deoxyguanosine + Phosphate | cytosol | 3.1.3.5, 3.1.3.89 | k79_269_55 or k79_314_15 or k79_317_106 | -
Nucleoside triphosphate tripolyhydrolase | DGTP + H2O → Deoxyguanosine + Inorganic triphosphate | cytosol | 3.1.5.1 | k79_219_57 | -
Ribonucleoside-diphosphate reductase (UDP) | Reduced thioredoxin + UDP → DUDP + H2O + Oxidized thioredoxin | cytosol | 1.17.4.1 | k79_210_77 or k79_317_49 or k79_46_36 or (k79_166_18 and k79_210_77) or (k79_166_18 and k79_317_49) | -
Ribonucleoside triphosphate reductase  ATP | ATP + Reduced thioredoxin → DATP + H2O + Oxidized thioredoxin | cytosol | 1.17.4.2 | k79_166_17 or k79_166_18 or k79_317_49 | -
Ribonucleoside-triphosphate reductase (ATP) (flavodoxin) | ATP + Flavodoxin (reduced) - obsolete → DATP + Flavodoxin (oxidized) - obsolete + H2O | cytosol | - | - | -
Ribonucleoside triphosphate reductase  GTP | GTP + Reduced thioredoxin → DGTP + H2O + Oxidized thioredoxin | cytosol | 1.17.4.2 | k79_166_17 or k79_166_18 or k79_317_49 | -

Genes: k79_269_55, k79_57_32, k79_302_27, k79_317_44, k79_248_72, k79_91_111, k79_266_47, k79_142_74, k79_114_39, k79_248_73, k79_269_24, k79_51_23, k79_107_53, k79_46_8, k79_226_24, k79_266_16, k79_170_25, k79_91_181, k79_170_8, k79_194_19, k79_219_11, k79_229_42, k79_37_5, k79_91_140, k79_170_28, k79_81_21, k79_189_12, k79_274_3, k79_219_56, k79_91_66, k79_317_99, k79_166_56, k79_91_109, k79_314_15, k79_317_106, k79_317_23, k79_154_9, k79_255_84, k79_258_3, k79_286_12, k79_317_15, k79_91_107, k79_286_1, k79_70_4, k79_57_48, k79_223_103, k79_219_57, k79_248_56, k79_142_25, k79_210_77, k79_317_49, k79_46_36, k79_166_18, k79_166_17, k79_91_168, k79_317_25, k79_142_41